Riboflavin metabolism - Pedobacter sp. FW305-3-2-15-E-R2A2
KEGG pathway pedf00740
Organism: Pedobacter sp. FW305-3-2-15-E-R2A2 (Prokaryotes > Bacteria > Bacteroidota > Pedobacter)
Projected from a reference pathway through KEGG orthologs, so not all of it need apply to this organism.
Only part of this genome's gene assignments is listed here.
Class: Metabolism > Metabolism of cofactors and vitamins

Reactions:
5-Amino-6-(1-D-ribitylamino)uracil + L-3,4-Dihydroxybutan-2-one 4-phosphate => 6,7-Dimethyl-8-(D-ribityl)lumazine. 5-Amino-6-(1-D-ribitylamino)uracil + L-3,4-Dihydroxybutan-2-one 4-phosphate <=> 6,7-Dimethyl-8-(D-ribityl)lumazine + 2 H2O + Orthophosphate (R04457, EC 2.5.1.78). Catalysed by 6,7-dimethyl-8-ribityllumazine synthase: ribH (AAFF35_26535).
